AGORA2 Escherichia coli KTE112: Tetrahydrobiopterin metabolism
Organism: Escherichia coli KTE112
3 reactions and 2 genes.

1. 6, 7-Dihydropteridine Reductase (DHPR), EC 1.5.1.34
   6,7-dihydrobiopterin + H+ + NADH => NAD+ + 5,6,7,8-tetrahydrobiopterin  (cytosol)
   Genes: WIC_RS21490

2. GTP Cyclohydrolase I (GTPCI), EC 3.5.4.16
   GTP + H2O => 7,8-dihydroneopterin 3-triphosphate(4-) + Formate + H+  (cytosol)
   Genes: 1169376.3.2591_1.peg

3. NADPH:6, 7-Dihydropteridine Oxidoreductase Ec:1.5.1.34 (r0398)
   6,7-dihydrobiopterin + H+ + NADPH => NADP+ + 5,6,7,8-tetrahydrobiopterin  (cytosol)
   Genes: WIC_RS21490